# Ribosome - Helicobacter pylori XZ274
KEGG pathway hey03010
Organism: Helicobacter pylori XZ274 (Prokaryotes > Bacteria > Campylobacterota > Helicobacter)
Projected from a reference pathway through KEGG orthologs, so not all of it need apply to this organism.
Class: Genetic Information Processing > Translation

Genes:
* MWE_1331: 16S ribosomal RNA [K01977]
* MWE_1619: 16S ribosomal RNA [K01977]
* MWE_1193: 23S ribosomal RNA [K01980]
* MWE_1580: 23S ribosomal RNA [K01980]
* MWE_1192: 5S ribosomal RNA [K01985]
* MWE_1579: 5S ribosomal RNA [K01985]
* rpsA (MWE_1228): 30S ribosomal protein S1 [K02945]
* rpsB (MWE_1751): 30S ribosomal protein S2 [K02967]
* rpsC (MWE_1520): 30S ribosomal protein S3 [K02982]
* rpsD (MWE_1502): 30S ribosomal protein S4 [K02986]
* rpsE (MWE_1510): 30S ribosomal protein S5 [K02988]
* rpsF (MWE_1452): 30S ribosomal protein S6 [K02990]
* MWE_1391: 30S ribosomal protein S7 [K02992]
* rpsH (MWE_1513): 30S ribosomal protein S8 [K02994]
* rpsI (MWE_0125): 30S ribosomal protein S9 [K02996]
* rpsJ (MWE_1527): 30S ribosomal protein S10 [K02946]
* MWE_1503: 30S ribosomal protein S11 [K02948]
* rpsL (MWE_1392): 30S ribosomal protein S12 [K02950]
* rpsM (MWE_1504): 30S ribosomal protein S13 [K02952]
* rpsO (MWE_0491): 30S ribosomal protein S15 [K02956]
* rpsP (MWE_1339): 30S ribosomal protein S16 [K02959]
* rpsQ (MWE_1517): 30S ribosomal protein S17 [K02961]
* rpsR (MWE_1449): 30S ribosomal protein S18 [K02963]
* rpsS (MWE_1522): 30S ribosomal protein S19 [K02965]
* rpsT (MWE_0115): 30S ribosomal protein S20 [K02968]
* rpsU (MWE_0957): 30S ribosomal protein S21 [K02970]
* rplA (MWE_1396): 50S ribosomal protein L1 [K02863]
* rplB (MWE_1523): 50S ribosomal protein L2 [K02886]
* rplC (MWE_1526): 50S ribosomal protein L3 [K02906]
* rplD (MWE_1525): 50S ribosomal protein L4 [K02926]
* rplE (MWE_1514): 50S ribosomal protein L5 [K02931]
* rplF (MWE_1512): 50S ribosomal protein L6 [K02933]
* rplI (MWE_1010): 50S ribosomal protein L9 [K02939]
* rplJ (MWE_1395): 50S ribosomal protein L10 [K02864]
* rplK (MWE_1397): 50S ribosomal protein L11 [K02867]
* rplL (MWE_1394): 50S ribosomal protein L7/L12 [K02935]
* rplM (MWE_0126): 50S ribosomal protein L13 [K02871]
* rplN (MWE_1516): 50S ribosomal protein L14 [K02874]
* rplO (MWE_1509): 50S ribosomal protein L15 [K02876]
* rplP (MWE_1519): 50S ribosomal protein L16 [K02878]
* rplQ (MWE_1500): 50S ribosomal protein L17 [K02879]
* rplR (MWE_1511): 50S ribosomal protein L18 [K02881]
* rplS (MWE_1335): 50S ribosomal protein L19 [K02884]
* rplT (MWE_0145): 50S ribosomal protein L20 [K02887]
* rplU (MWE_0376): 50S ribosomal protein L21 [K02888]
* rplV (MWE_1521): 50S ribosomal protein L22 [K02890]
* rplW (MWE_1524): 50S ribosomal protein L23 [K02892]
* MWE_1685: 50S ribosomal protein L25/general stress protein Ctc [K02897]
* rpmA (MWE_0377): 50S ribosomal protein L27 [K02899]
* MWE_1518: 50S ribosomal protein L29 [K02904]
* rpmE (MWE_0969): 50S ribosomal protein L31 [K02909]
* rpmF (MWE_0274): 50S ribosomal protein L32 [K02911]
* rpmG (MWE_1401): 50S ribosomal protein L33 [K02913]
* MWE_1627: putative ribosomal protein L34 [K02914]
* rpmI (MWE_0146): 50S ribosomal protein L35 [K02916]
* MWE_1505: hypothetical protein [K02919]
